Organism: Homo sapiens
Category: Metabolic

## Description
A triglyceride (TG, triacylglycerol, TAG, or triacylglyceride) is an ester derived from glycerol and three fatty acids. Triglycerides are the main constituents of body fat in humans and other animals, as well as vegetable fat. They are also present in the blood to enable the bidirectional transference of adipose fat and blood glucose from the liver, and are a major component of human skin oils. (Wikipedia) De novo biosynthesis of triglycerides is also known as the phosphatidic acid pathway, and it is mainly associated with the liver and adipose tissue. All membrane-localized enzymes are coloured dark green in the image. First, dihydroxyacetone phosphate (or glycerone phosphate) from glycolysis is used by the cytosolic enzyme glycerol-3-phosphate dehydrogenase [NAD(+)] to synthesize sn-glycerol 3-phosphate. Second, the mitochondrial outer membrane enzyme glycerol-3-phosphate acyltransferase esterifies an acyl-group to the sn-1 position of sn-glycerol 3-phosphate to form 1-acyl-sn-glycerol 3-phosphate (lysophosphatidic acid or LPA). The next three steps are localized to the endoplasmic reticulum membrane. The enzyme 1-acyl-sn-glycerol-3-phosphate acyltransferase converts LPA into phosphatidic acid (1,2-diacyl-sn-glycerol 3-phosphate) by esterifying an acyl-group to the sn-2 position of the glycerol backbone. Next, magnesium-dependent phosphatidate phosphatase catalyzes the conversion of phosphatidic acid into diacylglycerol. Last, the enzyme diacylglycerol O-acyltransferase synthesizes triacylglycerol from diacylglycerol and a fatty acyl-CoA.

## Proteins
Glycerol-3-phosphate acyltransferase 1, mitochondrial (GPAM, Q9HCL2); Glycerol-3-phosphate dehydrogenase [NAD(+)], cytoplasmic (GPD1, P21695); 1-acyl-sn-glycerol-3-phosphate acyltransferase alpha (AGPAT1, Q99943); Diacylglycerol O-acyltransferase 1 (DGAT1, O75907); Phosphatidate phosphatase LPIN1 (LPIN1, Q14693)

## Metabolites
Arachidonyl-CoA; Coenzyme A; DG(18:1(9Z)/18:1(9Z)/0:0); Dihydroxyacetone phosphate; Glycerol 3-phosphate; Hydrogen Ion; LPA(18:1(9Z)/0:0); NAD; NADH; Oleoyl-CoA; PA(18:1(9Z)/18:1(9Z)); Phosphate; TG(18:1(9Z)/18:1(9Z)/20:4(5Z,8Z,11Z,14Z))[iso3]; Water

## Reactions
1. NADH + Dihydroxyacetone phosphate + Hydrogen Ion => NAD + Glycerol 3-phosphate; catalysed by Glycerol-3-phosphate dehydrogenase [NAD(+)], cytoplasmic (GPD1)
2. Oleoyl-CoA + Glycerol 3-phosphate => Coenzyme A + LPA(18:1(9Z)/0:0); catalysed by Glycerol-3-phosphate acyltransferase 1, mitochondrial (GPAM)
3. LPA(18:1(9Z)/0:0) + Oleoyl-CoA => Coenzyme A + PA(18:1(9Z)/18:1(9Z)); catalysed by 1-acyl-sn-glycerol-3-phosphate acyltransferase alpha (AGPAT1)
4. Water + PA(18:1(9Z)/18:1(9Z)) => DG(18:1(9Z)/18:1(9Z)/0:0) + Phosphate; catalysed by Phosphatidate phosphatase LPIN1 (LPIN1)
5. DG(18:1(9Z)/18:1(9Z)/0:0) + Arachidonyl-CoA => Coenzyme A + TG(18:1(9Z)/18:1(9Z)/20:4(5Z,8Z,11Z,14Z))[iso3]; catalysed by Diacylglycerol O-acyltransferase 1 (DGAT1)

## Linked pathways
Glycolysis via Dihydroxyacetone phosphate

## References
PMID 18238778, PMID 21873652, PMID 16214399, PMID 8944226, PMID 24549054, PMID 7772607, PMID 14702039, PMID 17974005

Pathway: De Novo Triacylglycerol Biosynthesis TG(18:1(9Z)/18:1(9Z)/20:4(5Z,8Z,11Z,14Z)) (SMP0016001, PW016876)